ecoli_k12-draft (kshitijtandon/fisabio-gapseq-workshop): sulfolactate degradation III
Organism: an organism or community that the file does not name
8 reactions and 3 genes.

- 2-Oxoglutarate + L-Aspartate ⇌ L-Glutamate + Oxaloacetate in the cytosol. L-Aspartate:2-oxoglutarate aminotransferase (EC 2.6.1.1), encoded by NP_415448.1 or NP_418478.1.
- 2-Oxoglutarate + L-Phenylalanine ⇌ L-Glutamate + Phenylpyruvate in the cytosol. L-Phenylalanine:2-oxoglutarate aminotransferase (EC 2.6.1.1, 2.6.1.57, 2.6.1.27), encoded by NP_415448.1 or NP_418478.1.
- 2-Oxoglutarate + L-Tyrosine ⇌ L-Glutamate + p-hydroxyphenylpyruvate in the cytosol. L-Tyrosine:2-oxoglutarate aminotransferase (EC 2.6.1.1), encoded by NP_415448.1 or NP_418478.1.
- 2-Oxoglutarate + L-Cysteine ⇌ L-Glutamate + Mercaptopyruvate in the cytosol. L-Cysteine:2-oxoglutarate aminotransferase (EC 2.6.1.3), encoded by NP_415448.1 or NP_418478.1.
- 2-Oxoglutarate + L-Cysteate ⇌ L-Glutamate + 3-Sulfopyruvate in the cytosol. L-Cysteate:2-oxoglutarate aminotransferase (EC 2.6.1.1), encoded by NP_415448.1 or NP_418478.1.
- 2-Oxoglutarate + 3-Sulfinoalanine ⇌ L-Glutamate + 3-Sulfinopyruvate in the cytosol. 3-Sulfino-L-alanine:2-oxoglutarate aminotransferase (EC 2.6.1.1), encoded by NP_415448.1 or NP_418478.1.
- 2-Oxoglutarate + (2S,4R)-2-amino-4-hydroxypentanedioate ⇌ L-Glutamate + (2R)-2-hydroxy-4-oxopentanedioate in the cytosol. L-erythro-4-Hydroxyglutamate:2-oxoglutarate aminotransferase (EC 2.6.1.1), encoded by NP_415448.1 or NP_418478.1.
- H2O + L-Cysteate → Pyruvate + NH3 + Sulfite in the cytosol. L-cysteate bisulfite-lyase (deaminating) (EC 4.4.1.25), encoded by NP_416429.4.

Genes: NP_415448.1, NP_418478.1, NP_416429.4